One subsystem of Path2Models BMID000000140268, a genome-scale metabolic model of Salmonella enterica subsp. enterica serovar Typhi str. Ty2: 10 reactions and 16 genes.
The model assigns no subsystems; reactions are grouped by the KEGG pathway of their KEGG reaction, so a group may be only a fragment of its pathway. Arrows are two-way because the pipeline did not curate directions.

1. 5,10-Methylenetetrahydrofolate:glycine hydroxymethyltransferase, EC 2.1.2.1
   (6R)-5,10-methylenetetrahydrofolate + H2O + glycine ⇌ L-serine + (6S)-5,6,7,8-tetrahydrofolate  (intracellular)
   Genes: t0301 or t3514 or t2973 or MetaCyc_GH9O_373_MONOMER or MetaCyc_GH9O_2587_MONOMER

2. (5-Glutamyl)-peptide:amino-acid 5-glutamyltransferase, EC 2.3.2.2
   H2O + gamma-Glutamyl-beta-cyanoalanine ⇌ H(+) + 3-cyano-L-alaninate + L-glutamate  (intracellular)
   Genes: t3970

3. gamma-Glutamyl-beta-aminopropiononitrile amidohydrolase, EC 2.3.2.2
   H2O + gamma-glutamyl-beta-aminopropiononitrile ⇌ β-aminopropionitrile + L-glutamate  (intracellular)
   Genes: t3970

4. RXN-5341.c, EC 3.2.1.21
   H2O + linamarin ⇌ beta-D-glucose + 2-hydroxy-2-methylpropanenitrile  (intracellular)
   Genes: t0689

5. RXN-9674.c, EC 3.2.1.21
   beta-D-glucose + (2R)-2-hydroxy-2-methylbutanenitrile ⇌ lotaustralin + H2O  (intracellular)
   Genes: t0689

6. RXN-9588.c, EC 3.2.1.-, 3.2.1.21
   H2O + dhurrin ⇌ beta-D-glucose + (S)-4-hydroxymandelonitrile  (intracellular)
   Genes: t0689

7. amygdalin beta-glucosidase, EC 3.2.1.117, 3.2.1.21
   H2O + (R)-amygdalin ⇌ (R)-prunasin + D-glucopyranose  (intracellular)
   Genes: t0689

8. (R)-Prunasin beta-D-glucohydrolase, EC 3.2.1.118, 3.2.1.21
   H2O + (R)-prunasin ⇌ mandelonitrile + D-glucopyranose  (intracellular)
   Genes: t0689

9. L-aspartate:ammonia ligase (AMP-forming), EC 6.3.1.1, 6.3.5.4
   H(+) + diphosphate(3-) + AMP + L-asparagine zwitterion ⇌ NH4(+) + ATP + L-aspartate(1-)  (intracellular)
   Genes: t3642 or t1173 or t2195 or t3018 or MetaCyc_GH9O_2859_MONOMER or MetaCyc_GH9O_4811_MONOMER

10. L-Asparagine amidohydrolase, EC 3.5.1.1, 3.5.1.38, 3.5.5.4
   NH4(+) + L-aspartate(1-) ⇌ L-asparagine zwitterion + H2O  (intracellular)
   Genes: t1173 or t3018 or t2195 or t3642 or MetaCyc_GH9O_2047_MONOMER or MetaCyc_GH9O_2647_MONOMER or MetaCyc_GH9O_3861_MONOMER

Subsystem: Cyanoamino acid metabolism